One subsystem of Path2Models BMID000000140529, a genome-scale metabolic model of Nitrosomonas sp. AL212: 1 reaction and 2 genes.
The model assigns no subsystems; reactions are grouped by the KEGG pathway of their KEGG reaction, so a group may be only a fragment of its pathway. Arrows are two-way because the pipeline did not curate directions.

reaction | equation | compartment | EC | gene rule | PMID
Protocatechuate:oxygen 3,4-oxidoreductase (decyclizing) | 2 H(+) + 3-carboxy-cis,cis-muconate(3-) ⇌ 3,4-dihydroxybenzoate + dioxygen | intracellular | 1.13.11.3 | NAL212_2981 or MetaCyc_GHZ8_2858_MONOMER | -

Subsystem: Polycyclic aromatic hydrocarbon degradation